# Cardiolipin Biosynthesis CL(8:0/12:0/i-19:0/i-21:0) (SMP0668573)

Organism: Rattus norvegicus
Category: Metabolite Pathway / Metabolic
Propagated by homology from SMP0227483

## Summary
Cardiolipin (CL) is an important component of the inner mitochondrial membrane where it constitutes about 20% of the total lipid composition. It is essential for the optimal function of numerous enzymes that are involved in mitochondrial energy metabolism (Wikipedia). Cardiolipin biosynthesis occurs mainly in the mitochondria, but there also exists an alternative synthesis route for CDP-diacylglycerol that takes place in the endoplasmic reticulum. This second route may supplement this pathway. All membrane-localized enzymes are coloured dark green in the image. First, dihydroxyacetone phosphate (or glycerone phosphate) from glycolysis is used by the cytosolic enzyme glycerol-3-phosphate dehydrogenase [NAD(+)] to synthesize sn-glycerol 3-phosphate. Second, the mitochondrial outer membrane enzyme glycerol-3-phosphate acyltransferase esterifies an acyl-group to the sn-1 position of sn-glycerol 3-phosphate to form 1-acyl-sn-glycerol 3-phosphate (lysophosphatidic acid or LPA). Third, the enzyme 1-acyl-sn-glycerol-3-phosphate acyltransferase converts LPA into phosphatidic acid (PA or 1,2-diacyl-sn-glycerol 3-phosphate) by esterifying an acyl-group to the sn-2 position of the glycerol backbone. PA is then transferred to the inner mitochondrial membrane to continue cardiolipin synthesis. Fourth, magnesium-dependent phosphatidate cytidylyltransferase catalyzes the conversion of PA into CDP-diacylglycerol. Fifth, CDP-diacylglycerol--glycerol-3-phosphate 3-phosphatidyltransferase synthesizes phosphatidylglycerophosphate (PGP). Sixth, phosphatidylglycerophosphatase and protein-tyrosine phosphatase dephosphorylates PGP to form phosphatidylglycerol (PG). Last, cardiolipin synthase catalyzes the synthesis of cardiolipin by transferring a phosphatidyl group from a second CDP-diacylglycerol to PG. It requires a divalent metal cation cofactor.

## References
PMID 15057822, PMID 22673903, PMID 15489334, PMID 15632090